output_orthofinder_from_CFT073 (PaulineGHG/aucomana): NAD salvage pathway II (PNC IV cycle)
Organism: an organism or community that the file does not name
4 reactions and 3 genes.

- NAD+ + H2O => AMP + β-nicotinamide D-ribonucleotide + 2 H+ in the cytosol. NADH pyrophosphatase, encoded by LF82_1530.
- β-nicotinate D-ribonucleotide + ATP + H+ => nicotinate adenine dinucleotide + diphosphate in the cytosol. Nicotinate-nucleotide adenylyltransferase, encoded by LF82_1435.
- ATP + L-glutamine + nicotinate adenine dinucleotide + H2O => H+ + L-glutamate + AMP + diphosphate + NAD+ in the cytosol. NH(3)-dependent NAD(+) synthetase, encoded by LF82_1436.
- nicotinate adenine dinucleotide + ammonium + ATP => H+ + AMP + diphosphate + NAD+ in the cytosol. NH(3)-dependent NAD(+) synthetase, encoded by LF82_1436.